A KEGG organism pathway
Organism: Geobacillus thermoleovorans CCB_US3_UF5 (Prokaryotes > Bacteria > Bacilli > Geobacillus)
The steps and any description are KEGG's general ones. This genome's genes are matched to them by orthology.
Only part of this genome's gene assignments is listed here.

## Reactions
- Digalactosylceramide => Galactosylceramide. Digalactosylceramide + H2O <=> Galactosylceramide + D-Galactose (R04019, EC 3.2.1.22). Catalysed by alpha-galactosidase: GTCCBUS3UF5_24350.
- alpha-D-Galactosyl-(1->4)-beta-D-galactosyl-(1->4)-beta-D-glucosyl-(1<->1)-ceramide => Lactosylceramide. alpha-D-Galactosyl-(1->4)-beta-D-galactosyl-(1->4)-beta-D-glucosyl-(1<->1)-ceramide + H2O <=> D-Galactose + Lactosylceramide (R03618, EC 3.2.1.22). Catalysed by alpha-galactosidase: GTCCBUS3UF5_24350.

Name of this pathway: Sphingolipid metabolism - Geobacillus thermoleovorans CCB_US3_UF5
KEGG pathway gte00600
Class: Metabolism > Lipid metabolism
